Vitamin B6 metabolism in Liquorilactobacillus nagelii DSM 13675
Subsystem of Lactobacillus nagelii DSM 13675 (Tjmoutinho/Lactobacillus), a genome-scale metabolic model of Liquorilactobacillus nagelii DSM 13675. It holds 7 reactions and 6 genes.
The model file names no subsystems; reactions are grouped by the subsystem or pathway that their identifiers have in BiGG, VMH, KEGG or MetaCyc, so a group may be only a fragment of its pathway.

1. D-erythrose 4-phosphate:NAD+ oxidoreductase (rxn01331_c), EC 1.2.1.72
   H2O + NAD + D-Erythrose4-phosphate → NADH + 2 H+ + 4-Phosphoerythronate  (cytosol)
   Genes: 1122150_._3_._peg_._2068

2. ATP:pyridoxal 5'-phosphotransferase (rxn00124_c), EC 2.7.1.35
   ATP + Pyridoxal ⇌ ADP + Pyridoxal phosphate + H+  (cytosol)
   Genes: (1122150_._3_._peg_._2281 or 1122150_._3_._peg_._499) or 1122150_._3_._peg_._1170

3. O-Phospho-4-hydroxy-L-threonine phospho-lyase (adding water) (rxn03446_c), EC 4.2.3.1
   H2O + 4-(Phosphonooxy)-threonine → Phosphate + 4-Hydroxy-L-threonine  (cytosol)
   Genes: 1122150_._3_._peg_._1172

4. ATP:pyridoxine 5'-phosphotransferase (rxn01396_c), EC 2.7.1.-, 2.7.1.35
   ATP + Pyridoxol ⇌ ADP + H+ + Pyridoxine phosphate  (cytosol)
   Genes: (1122150_._3_._peg_._2281 or 1122150_._3_._peg_._499) or 1122150_._3_._peg_._1170

5. ATP:pyridoxal 5'-phosphotransferase (rxn01807_c), EC 2.7.1.35
   ATP + PM ⇌ ADP + H+ + Pyridoxamine phosphate  (cytosol)
   Genes: (1122150_._3_._peg_._2281 or 1122150_._3_._peg_._499) or 1122150_._3_._peg_._1170

6. O-Phospho-4-hydroxy-L-threonine:2-oxoglutarate aminotransferase (rxn03445_c), EC 2.6.1.52
   2-Oxoglutarate + 4-(Phosphonooxy)-threonine ⇌ L-Glutamate + 2-Oxo-3-hydroxy-4-phosphobutanoate  (cytosol)
   Genes: 1122150_._3_._peg_._295

7. Pyridoxal 5-phosphate synthase (rxn05144_c)
   L-Glutamine + Glyceraldehyde3-phosphate + D-Ribulose5-phosphate → 3 H2O + Phosphate + Pyridoxal phosphate + L-Glutamate + H+  (cytosol)